One subsystem of Path2Models BMID000000140446, a genome-scale metabolic model of Anaeromyxobacter sp. (strain Fw109-5): 8 reactions and 19 genes.
The model assigns no subsystems; reactions are grouped by the KEGG pathway of their KEGG reaction, so a group may be only a fragment of its pathway. Arrows are two-way because the pipeline did not curate directions.

1. 1-acylglycerol acylhydrolase, EC 3.1.1.23, 3.1.1.79
   H2O + a monoacylglycerol ⇌ H(+) + fatty acid anion + alditol  (intracellular)
   Genes: MetaCyc_GHMT_3739_MONOMER
   KEGG R01351, R07293

2. triacylglycerol acylhydrolase, EC 3.1.1.3, 3.1.1.34, 3.1.1.79
   H2O + a triacylglycerol ⇌ H(+) + 1,2-diacyl-sn-glycerol + fatty acid anion  (intracellular)
   Genes: MetaCyc_GHMT_749_MONOMER
   KEGG R01369, R02250

3. ATP:1,2-diacylglycerol 3-phosphotransferase, EC 2.7.1.107
   H(+) + a 1,2-diacylglycerol-3-phosphate + ADP ⇌ ATP + 1,2-diacyl-sn-glycerol  (intracellular)
   Genes: Anae109_0809 or MetaCyc_GHMT_1348_MONOMER or MetaCyc_GHMT_2255_MONOMER or MetaCyc_GHMT_3866_MONOMER
   KEGG R02240

4. 1,2-diacyl-sn-glycerol 3-phosphate phosphohydrolase, EC 3.1.3.4, 3.1.3.81
   1,2-diacyl-sn-glycerol + phosphate ⇌ a 1,2-diacylglycerol-3-phosphate + H2O  (intracellular)
   Genes: Anae109_0809
   KEGG R02239

5. acyl-CoA:1-acyl-sn-glycerol-3-phosphate 2-O-acyltransferase, EC 2.3.1.51
   a 1,2-diacylglycerol-3-phosphate + CoA ⇌ 1-acyl-sn-glycerol 3-phosphate + acyl-CoA  (intracellular)
   Genes: Anae109_0276 or Anae109_0508 or Anae109_2213 or MetaCyc_GHMT_2229_MONOMER or MetaCyc_GHMT_277_MONOMER or MetaCyc_GHMT_509_MONOMER
   KEGG R02241

6. acyl-CoA:sn-glycerol-3-phosphate 1-O-acyltransferase, EC 2.3.1.15
   CoA + 1-acyl-sn-glycerol 3-phosphate ⇌ acyl-CoA + sn-glycerol 3-phosphate(2-)  (intracellular)
   Genes: Anae109_2476 or Anae109_2740 or Anae109_4343 or MetaCyc_GHMT_2772_MONOMER or MetaCyc_GHMT_2500_MONOMER
   KEGG R00851

7. ATP:glycerol 3-phosphotransferase, EC 2.7.1.30
   H(+) + sn-glycerol 3-phosphate(2-) + ADP ⇌ ATP + alditol  (intracellular)
   Genes: Anae109_3566 or MetaCyc_GHMT_3611_MONOMER
   KEGG R00847

8. sn-glycerol-3-phosphate phosphohydrolase, EC 3.1.3.21
   H2O + sn-glycerol 3-phosphate(2-) ⇌ alditol + phosphate  (intracellular)
   Genes: Anae109_3566
   KEGG R00841

Genes: Anae109_0276, Anae109_0508, Anae109_2213, MetaCyc_GHMT_2229_MONOMER, MetaCyc_GHMT_277_MONOMER, MetaCyc_GHMT_509_MONOMER, Anae109_2476, Anae109_2740, Anae109_4343, MetaCyc_GHMT_2772_MONOMER, MetaCyc_GHMT_2500_MONOMER, Anae109_3566, MetaCyc_GHMT_3611_MONOMER, Anae109_0809, MetaCyc_GHMT_1348_MONOMER, MetaCyc_GHMT_2255_MONOMER, MetaCyc_GHMT_3866_MONOMER, MetaCyc_GHMT_3739_MONOMER, MetaCyc_GHMT_749_MONOMER

Subsystem: Glycerolipid metabolism